One subsystem of Automatically generated model for Zebrafish-Liver-het - Zebrafish-Liver-het (SimonLammmm/ad-pd-retinoid), a genome-scale metabolic model of an organism or community that the file does not name: 7 reactions.
The model file names no subsystems; reactions are grouped by the subsystem or pathway that their identifiers have in BiGG, VMH, KEGG or MetaCyc, so a group may be only a fragment of its pathway.

1. retinol:NAD+ oxidoreductase [cytosol], EC 1.1.1.1
   Nicotinamide adenine dinucleotide + Retinol c <=> Nicotinamide adenine dinucleotide - reduced + proton + Retinal c  (cytoplasm)

2. Acyl-CoA:retinol O-acyltransferase [endoplasmic reticulum membrane], EC 2.3.1.76
   Acyl-CoA [cytoplasm] + Retinol c [cytoplasm] => Coenzyme A [cytoplasm] + Retinyl ester [membrane]

3. all-trans-retinyl ester isomerohydrolase [plasma membrane]
   H2O [cytoplasm] + Retinyl ester [membrane] => Fatty acid [cytoplasm] + Retinol cis 11 c [cytoplasm]

4. Retinol isomerase [cytosol], EC 5.2.1.7
   Retinol c <=> Retinol cis 11 c  (cytoplasm)

5. retinol: NADP+ oxidoreductase [plasma membrane], EC 1.1.1.62, 1.1.1.184
   Nicotinamide adenine dinucleotide phosphate + Retinol c => Nicotinamide adenine dinucleotide phosphate - reduced + proton + Retinal c  (cytoplasm)

6. 11-cis-retinol: NADP+ oxidoreductase [endoplasmic reticulum], EC 1.1.1.-
   Nicotinamide adenine dinucleotide phosphate + Retinol cis 11 c => Nicotinamide adenine dinucleotide phosphate - reduced + H+ + Retinal 11 cis c  (endoplasmic reticulum lumen)

7. phosphatidylcholine:retinol O-acyltransferase [endoplasmic reticulum membrane], EC 2.3.1.135
   Phosphatidylcholine [endoplasmic reticulum membrane] + Retinol c [cytoplasm] => Retinyl ester [membrane] + 1-Lysophosphatidylcholine [membrane]

Subsystem: VITAMIN A METABOLISM